Folate metabolism in Streptococcus pneumoniae SP3 BS71
Subsystem of AGORA2 Streptococcus pneumoniae SP3 BS71, a genome-scale metabolic model of Streptococcus pneumoniae SP3 BS71, version 2.01. It holds 23 reactions and 16 genes.

- chorismate + L-glutamine => 4-amino-4-deoxychorismate + L-glutamate in the cytosol. 4-amino-4-deoxychorismate synthase (EC 2.6.1.85), encoded by 406556.6.1598_22.peg or 406556.6.713_21.peg.
- 4-amino-4-deoxychorismate => 4-Aminobenzoate + H+ + Pyruvate in the cytosol. 4-aminobenzoate synthase (EC 4.1.3.38), encoded by 406556.6.1598_22.peg.
- 2-Amino-4-hydroxy-6-hydroxymethyl-7,8-dihydropteridine diphosphate + 4-Aminobenzoate => Dihydropteroate + Diphosphate in the cytosol. dihydropteroate synthase (EC 2.5.1.15), encoded by 406556.6.191.peg.
- ATP + Dihydropteroate + L-glutamate => ADP + 7,8-Dihydrofolate + H+ + phosphate in the cytosol. dihydrofolate synthase (EC 6.3.2.12), encoded by 406556.6.192_11_19.peg or 406556.6.93_11_19.peg.
- 7,8-Dihydrofolate + NADP+ <=> Folate + NADPH in the cytosol. dihydrofolate reductase (EC 1.5.1.3), encoded by CGSSP3BS71_RS18890.
- 7,8-Dihydrofolate + H+ + NADPH <=> NADP+ + 5,6,7,8-Tetrahydrofolate in the cytosol. Dihydrofolate Reductase (EC 1.5.1.3), encoded by 406556.6.1311_12.peg.
- ATP + L-glutamate + 5,6,7,8-Tetrahydrofolate => ADP + H+ + phosphate + Tetrahydrofolyl-[Glu](2) in the cytosol. TetrahydrofolateL-glutamate gamma-ligase (ADP-forming) (EC 6.3.2.17), encoded by 406556.6.192_11_19.peg or 406556.6.93_11_19.peg.
- ATP + Formate + 5,6,7,8-Tetrahydrofolate => 10-Formyltetrahydrofolate + ADP + phosphate in the cytosol. Formate-Tetrahydrofolate Ligase (EC 6.3.2.17), encoded by CGSSP3BS71_RS19725.
- 10-Formyltetrahydrofolate + ATP + 4 L-glutamate => 10-formyltetrahydrofolate-[Glu](5) + ADP + 3 H2O + H+ + phosphate in the cytosol. Folylpolyglutamate Synthetase (10Fthf) (EC 6.3.2.17), encoded by (CGSSP3BS71_RS13150 or CGSSP3BS71_RS13610) and (CGSSP3BS71_RS13610 or CGSSP3BS71_RS13150).
- 10-Formyltetrahydrofolate + H2O => Formate + H+ + 5,6,7,8-Tetrahydrofolate in the cytosol. formyltetrahydrofolate deformylase (EC 3.5.1.10), no gene assigned.
- H2O + 5,10-Methenyltetrahydrofolate <=> 10-Formyltetrahydrofolate + H+ in the cytosol. Methenyltetrahydrofolate Cyclohydrolase (EC 3.5.4.9), encoded by CGSSP3BS71_RS19725 or (CGSSP3BS71_RS22905 and CGSSP3BS71_RS22905).
- meso-2,6-Diaminoheptanedioate + H2O + NADP+ <=> H+ + L-2-Amino-6-oxopimelate + NADPH + Ammonium in the cytosol. Meso-diaminopimelate D-dehydrogenase (EC 1.4.1.16), encoded by 406556.6.1858.peg.
- 7,8-dihydroneopterin 3-triphosphate(4-) + H2O => Dihydroneopterin monophosphate + H+ + Diphosphate in the cytosol. Dihydroneopterin triphosphate pyrophosphatase (EC 3.6.1.-), no gene assigned.
- Dihydroneopterin monophosphate + H2O => Dihydroneopterin + phosphate in the cytosol. Dihydroneopterin monophosphate dephosphorylase (EC 3.6.1.-), no gene assigned.
- Dihydroneopterin => 2-Amino-4-hydroxy-6-hydroxymethyl-7,8-dihydropteridine + glycolaldehyde in the cytosol. dihydroneopterin aldolase (EC 4.1.2.25), encoded by 406556.6.194_7.peg.
- 2-Amino-4-hydroxy-6-hydroxymethyl-7,8-dihydropteridine + ATP => 2-Amino-4-hydroxy-6-hydroxymethyl-7,8-dihydropteridine diphosphate + AMP + H+ in the cytosol. 2-amino-4-hydroxy-6-hydroxymethyldihydropteridine diphosphokinase (EC 2.7.6.3), encoded by 406556.6.194_7.peg.
- 5-formyltetrahydrofolate(2-) + ATP => ADP + 5,10-Methenyltetrahydrofolate + phosphate in the cytosol. 5-Formethyltetrahydrofolate Cyclo-Ligase (EC 6.3.3.2), encoded by CGSSP3BS71_RS16610.
- 5,10-Methylenetetrahydrofolate + NADP+ <=> 5,10-Methenyltetrahydrofolate + NADPH in the cytosol. Methylenetetrahydrofolate Dehydrogenase (NADP) (EC 1.5.1.5), encoded by CGSSP3BS71_RS22905 and CGSSP3BS71_RS22905.
- 5-Methyltetrahydrofolate + NADP+ <=> 2 H+ + 5,10-Methylenetetrahydrofolate + NADPH in the cytosol. methylenetetrahydrofolate reductase NADPH2 (EC 1.5.1.20), encoded by CGSSP3BS71_RS14780.
- GTP + H2O => Formamidopyrimidine nucleoside triphosphate in the cytosol. GTP 7, 8-8, 9-Dihydrolase (EC 3.5.4.16), encoded by CGSSP3BS71_RS13615.
- Formamidopyrimidine nucleoside triphosphate + H2O => 2,5-Diaminopyrimidine nucleoside triphosphate + Formate + H+ in the cytosol. Formamidopyrimidine Nucleoside Triphosphate 7, 8-8, 9-Dihydrolase (EC 3.5.4.16), encoded by CGSSP3BS71_RS13615.
- 2,5-Diaminopyrimidine nucleoside triphosphate => 2,5-Diamino-6-(5-triphosphoryl-3,4-trihydroxy-2-oxopentyl)- amino-4-oxopyrimidine in the cytosol. GTP 7, 8-8, 9-Dihydrolase (EC 3.5.4.16), encoded by CGSSP3BS71_RS13615.
- 7,8-dihydroneopterin 3-triphosphate(4-) + H2O => 2,5-Diamino-6-(5-triphosphoryl-3,4-trihydroxy-2-oxopentyl)- amino-4-oxopyrimidine in the cytosol. 2-Amino-4-Hydroxy-6- (Erythro-1, 2, 3-Trihydroxypropyl) Dihydropteridine Triphosphate 7, 8-8, 9-Dihydrolase (EC 3.5.4.16), encoded by CGSSP3BS71_RS13615.